Bile acid metabolism in Enterococcus sp GMD2E
Subsystem of AGORA2 Enterococcus sp GMD2E, a genome-scale metabolic model of Enterococcus sp GMD2E, version 2.01. It holds 4 reactions and 2 genes.

- glycochenodeoxycholate + H2O → chenodeoxycholate + Glycine + H+ in the extracellular space. Glycochenodeoxycholate hydrolysis by bile salt hydrolase (EC 3.5.1.24), encoded by 1169666.3.1074_18.peg or 1169666.3.2115_18.peg.
- glycocholate + H2O → Cholate + Glycine + H+ in the extracellular space. Glycocholate hydrolysis by bile salt hydrolase (EC 3.5.1.24), encoded by 1169666.3.1074_18.peg or 1169666.3.2115_18.peg.
- H2O + taurochenodeoxycholate → chenodeoxycholate + H+ + Taurine in the extracellular space. Taurochenodeoxycholate hydrolysis by bile salt hydrolase (EC 3.5.1.24, EC 3.5.1.74), encoded by 1169666.3.1074_18.peg or 1169666.3.2115_18.peg.
- H2O + taurocholate → Cholate + H+ + Taurine in the extracellular space. Taurocholate hydrolysis by bile salt hydrolase (EC 3.5.1.24), encoded by 1169666.3.1074_18.peg or 1169666.3.2115_18.peg.

Genes: 1169666.3.1074_18.peg, 1169666.3.2115_18.peg